AGORA2 Shigella flexneri CCH060: Pentose phosphate pathway
Organism: Shigella flexneri CCH060
26 reactions and 24 genes.

1. Deoxyribokinase (DRBK), EC 2.7.1.15
   ATP + 2-deoxy-D-ribose -> 2-deoxy-D-ribose 5-phosphate(2-) + ADP + H+  (cytosol)
   Genes: BE85_RS03480
   Rhea 30874; KEGG R02750; MetaNetX MNXR97781

2. 2-Deoxy-D-ribose-5-phosphate acetaldehyde-lyase (DRPAr), EC 4.1.2.4
   2-deoxy-D-ribose 5-phosphate(2-) <-> Acetaldehyde + Glyceraldehyde 3-phosphate  (cytosol)
   Genes: BE85_RS00170
   MetaNetX MNXR50871

3. 2-dehydro-3-deoxy-D-gluconate-6-phosphate (EDA_R), EC 4.1.2.14
   2-Dehydro-3-deoxy-D-gluconate 6-phosphate <-> Glyceraldehyde 3-phosphate + Pyruvate  (cytosol)
   Genes: 754091.3.2093_1.peg
   MetaNetX MNXR55318

4. Transaldolase (TALA), EC 2.2.1.2
   Glyceraldehyde 3-phosphate + Sedoheptulose 7-phosphate <-> D-Erythrose 4-phosphate + D-Fructose 6-phosphate  (cytosol)
   Genes: 754091.3.3010_41.peg or 754091.3.5198_41.peg
   KEGG R01827; MetaNetX MNXR104715

5. Sedoheptulose 1,7-bisphosphate D-glyceraldehyde-3-phosphate-lyase (FBA3), EC 4.1.2.13
   Sedoheptulose 1,7-bisphosphate <-> Dihydroxyacetone phosphate + D-Erythrose 4-phosphate  (cytosol)
   Genes: BE85_RS06450 or BE85_RS11570
   MetaNetX MNXR2186

6. Transketolase (TKT2), EC 2.2.1.1
   D-Erythrose 4-phosphate + D-xylulose 5-phosphate(2-) <-> D-Fructose 6-phosphate + Glyceraldehyde 3-phosphate  (cytosol)
   Genes: 754091.3.3011_42.peg or 754091.3.3013_42.peg or 754091.3.3659_42.peg
   KEGG R01830; MetaNetX MNXR104869

7. Transketolase (TKT1), EC 2.2.1.1
   alpha-D-Ribose 5-phosphate + D-xylulose 5-phosphate(2-) <-> Glyceraldehyde 3-phosphate + Sedoheptulose 7-phosphate  (cytosol)
   Genes: 754091.3.3011_42.peg or 754091.3.3013_42.peg or 754091.3.3659_42.peg
   MetaNetX MNXR104868

8. ATPSedoheptulose 7-phosphate 1-phosphotransferase (PFK_3), EC 2.7.1.11
   ATP + Sedoheptulose 7-phosphate -> ADP + H+ + Sedoheptulose 1,7-bisphosphate  (cytosol)
   Genes: BE85_RS04270
   MetaNetX MNXR4174

9. 2-Deoxy-D-Ribose 1-Phosphate 1, 5-Phosphomutase Ec:5.4.2.7 (r0570)
   2-Deoxy-D-ribose 1-phosphate <-> 2-deoxy-D-ribose 5-phosphate(2-)  (cytosol)
   Genes: BE85_RS00160
   MetaNetX MNXR4396

10. beta-D-Glucose-6-phosphateNADP+ 1-oxoreductase (G6PBDH), EC 1.1.1.49
   beta-D-glucose 6-phosphate + NADP+ <-> 6-phospho-D-glucono-1,5-lactone + H+ + NADPH  (cytosol)
   Genes: 754091.3.2095_46.peg
   MetaNetX MNXR2456

11. 6-Phosphogluconolactonase (PGL), EC 3.1.1.31
   6-phospho-D-glucono-1,5-lactone + H2O -> 6-Phospho-D-gluconate + H+  (cytosol)
   Genes: 754091.3.900_32.peg
   Rhea 12559; KEGG R02035; MetaNetX MNXR102539

12. 6-phosphogluconate dehydratase (EDD), EC 4.2.1.12
   6-Phospho-D-gluconate -> 2-Dehydro-3-deoxy-D-gluconate 6-phosphate + H2O  (cytosol)
   Genes: 754091.3.2094_2.peg
   MetaNetX MNXR1874

13. Phosphogluconate Dehydrogenase (GND), EC 1.1.1.351, 1.1.1.44
   6-Phospho-D-gluconate + NADP+ -> CO2 + NADPH + D-ribulose 5-phosphate(2-)  (cytosol)
   Genes: 754091.3.2383_18.peg
   Rhea 10119; KEGG R01528; MetaNetX MNXR100389

14. Ribulose 5-Phosphate 3-Epimerase (RPE), EC 5.1.3.1
   D-ribulose 5-phosphate(2-) <-> D-xylulose 5-phosphate(2-)  (cytosol)
   Genes: BE85_RS01685
   KEGG R01529; MetaNetX MNXR104083

15. Ribose-5-Phosphate Isomerase (RPI), EC 5.3.1.6
   alpha-D-Ribose 5-phosphate <-> D-ribulose 5-phosphate(2-)  (cytosol)
   Genes: 754091.3.4012_40.peg
   MetaNetX MNXR104084

16. glucose 6-phosphate dehydrogenase (G6PDH2)
   D-Glucose 6-phosphate + NADP+ -> 6-phospho-D-glucono-1,5-lactone + H+ + NADPH  (cytosol)
   Genes: 754091.3.2095_46.peg

17. Glucose dehydrogenase (ubiquinone-8 as acceptor), periplasmatic (GLCDepp)
   D-glucose [periplasm] + H2O [periplasm] + Ubiquinone-8 [cytosol] -> D-gluconate [periplasm] + H+ [periplasm] + Ubiquinol-8 [cytosol]

18. gluconokinase (GNK), EC 2.7.1.12
   ATP + D-gluconate -> 6-Phospho-D-gluconate + ADP + H+  (cytosol)
   Genes: BE85_RS01950
   Rhea 19436; KEGG R01737; MetaNetX MNXR100390

19. beta-D-Glucose:quinone 1-oxoreductase (menaquinone) (GNOXmq)
   beta D-glucose + Menaquinone 8 <-> Gluconolactone + Menaquinol 8  (cytosol)
   Genes: 754091.3.202_17.peg

20. beta-D-Glucose:quinone 1-oxoreductase (ubiquinone), irreversible (GNOXuqi)
   beta D-glucose + Ubiquinone-8 -> Gluconolactone + Ubiquinol-8  (cytosol)
   Genes: 754091.3.202_17.peg

21. Phosphopentomutase (PPM), EC 5.4.2.-, 5.4.2.2, 5.4.2.7
   alpha-D-Ribose 1-phosphate <-> alpha-D-Ribose 5-phosphate  (cytosol)
   Genes: BE85_RS00160
   MetaNetX MNXR103115

22. Phosphoribosylpyrophosphate Synthetase (PRPPS), EC 2.7.6.1
   ATP + alpha-D-Ribose 5-phosphate <-> AMP + H+ + 5-Phospho-alpha-D-ribose 1-diphosphate  (cytosol)
   Genes: BE85_RS15915
   MetaNetX MNXR103215

23. Ribokinase (RBK), EC 2.7.1.15
   ATP + D-ribose -> ADP + H+ + alpha-D-Ribose 5-phosphate  (cytosol)
   Genes: BE85_RS03480
   MetaNetX MNXR103431

24. D-Ribulokinase (RBK_D), EC 2.7.1.47
   ATP + D-ribulose -> ADP + H+ + D-ribulose 5-phosphate(2-)  (cytosol)
   Genes: BE85_RS20945

25. L-ribulokinase (L-ribulose) (RBK_L1), EC 2.7.1.16
   ATP + L-Ribulose -> ADP + H+ + L-Ribulose 5-phosphate  (cytosol)
   Genes: BE85_RS20945
   MetaNetX MNXR5448

26. Xylulokinase (XYLK), EC 2.7.1.17
   ATP + D-xylulose -> ADP + H+ + D-xylulose 5-phosphate(2-)  (cytosol)
   Genes: BE85_RS02585 or BE85_RS30955
   KEGG R01639; MetaNetX MNXR105255